A KEGG organism pathway
Organism: Entamoeba histolytica (Eukaryotes > Protists > Amoebozoa > Entamoeba)
Derived from the reference map by orthology, which does not show that the pathway is active here.

[Reaction sequence 1]
Step 1: L-Serine <=> O-Acetyl-L-serine. L-Serine + Acetyl-CoA <=> O-Acetyl-L-serine + CoA (R00586, EC 2.3.1.30). Catalysed by serine O-acetyltransferase: 253.t00006 (EHI_021570), 13.t00033 (EHI_153430).
Step 2: O-Acetyl-L-serine + Hydrogen sulfide <=> L-Cysteine. O-Acetyl-L-serine + Hydrogen sulfide <=> L-Cysteine + Acetate (R00897, EC 2.5.1.47). Catalysed by cysteine synthase: 189.t00001 (EHI_024230), 89.t00017 (EHI_060340), 487.t00002 (EHI_160930).

[Further reactions]
  Isopentenyl diphosphate <=> Dimethylallyl diphosphate (R01123, EC 5.3.3.2). Catalysed by isopentenyl-diphosphate Delta-isomerase: 46.t00025 (EHI_194410).
  3-Methyl-2-oxobutanoic acid <=> L-Valine. L-Valine + 2-Oxoglutarate <=> 3-Methyl-2-oxobutanoic acid + L-Glutamate (R01214, EC 2.6.1.42). Catalysed by branched-chain amino acid aminotransferase: 6.t00097 (EHI_152310).
  (S)-3-Methyl-2-oxopentanoic acid <=> L-Isoleucine. L-Isoleucine + 2-Oxoglutarate <=> (S)-3-Methyl-2-oxopentanoic acid + L-Glutamate (R02199, EC 2.6.1.42). Catalysed by branched-chain amino acid aminotransferase: 6.t00097.
  L-Glutamate <=> L-Glutamyl-tRNA(Glu). tRNA(Glu) + L-Glutamate + ATP <=> L-Glutamyl-tRNA(Glu) + Diphosphate + AMP (R05578, EC 6.1.1.17). Catalysed by glutamyl-tRNA synthetase: 23.t00028 (EHI_155570).
  Riboflavin <=> FMN. ATP + Riboflavin <=> ADP + FMN (R00549, EC 2.7.1.26). Catalysed by riboflavin kinase: 193.t00007 (EHI_033240).
  D-Fructose 6-phosphate <=> D-Mannose 6-phosphate. D-Mannose 6-phosphate <=> D-Fructose 6-phosphate (R00772, EC 5.3.1.8). Catalysed by mannose-6-phosphate isomerase: 90.t00031 (EHI_162210).
  D-Mannose 6-phosphate <=> D-Mannose 1-phosphate (R01818, EC 5.4.2.8). Catalysed by phosphomannomutase: 246.t00005 (EHI_084950); phosphomannomutase: 26.t00064 (EHI_179810).
  D-Mannose 1-phosphate <=> GDP-mannose. GTP + D-Mannose 1-phosphate <=> Diphosphate + GDP-mannose (R00885, EC 2.7.7.13). Catalysed by mannose-1-phosphate guanylyltransferase: 218.t00017 (EHI_052810).
  L-Methionine <=> S-Adenosyl-L-methionine. Orthophosphate + Diphosphate + S-Adenosyl-L-methionine <=> ATP + L-Methionine + H2O (R00177, EC 2.5.1.6). Catalysed by S-adenosylmethionine synthetase: EHI_004920, 103.t00003 (EHI_174250), EHI_195110.
  (S)-Malate <=> Oxaloacetate. (S)-Malate + NAD+ <=> Oxaloacetate + NADH + H+ (R00342, EC 1.1.1.37). Catalysed by malate dehydrogenase: 195.t00006 (EHI_030810), 24.t00003 (EHI_152670); malate dehydrogenase: 8.t00059 (EHI_067860).
  ADP-glucose <=> Amylose. ADP-glucose + Amylose <=> ADP + Amylose (R02421, EC 2.4.1.21). Catalysed by starch synthase: 94.t00005 (EHI_085980).
  Amylose <=> Starch (R02110, EC 2.4.1.18). Catalysed by 1,4-alpha-glucan branching enzyme: EHI_038160, 448.t00005 (EHI_106090).
  Ammonia <=> L-Glutamine. ATP + L-Glutamate + Ammonia <=> ADP + Orthophosphate + L-Glutamine (R00253, EC 6.3.1.2). Catalysed by glutamine synthetase: 414.t00007 (EHI_095110).
  dTDP-glucose <=> dTDP-4-oxo-6-deoxy-D-glucose. dTDP-glucose <=> dTDP-4-oxo-6-deoxy-D-glucose + H2O (R06513, EC 4.2.1.46). Catalysed by dTDP-glucose 4,6-dehydratase: 11.t00065 (EHI_125700), 116.t00006 (EHI_174070).
  Phenylpyruvate <=> L-Phenylalanine. L-Phenylalanine + 2-Oxoglutarate <=> Phenylpyruvate + L-Glutamate (R00694, EC 2.6.1.1). Catalysed by aspartate aminotransferase: 83.t00021 (EHI_006080).
  trans,trans-Farnesyl diphosphate <=> S-Farnesyl protein. trans,trans-Farnesyl diphosphate + Protein-cysteine <=> S-Farnesyl protein + Diphosphate (R09844, EC 2.5.1.58). Catalysed by protein farnesyltransferase subunit beta: 83.t00031 (EHI_006190); protein farnesyltransferase/geranylgeranyltransferase type-1 subunit alpha: 288.t00007 (EHI_074760).
  S-Farnesyl protein <=> Protein C-terminal S-farnesyl-L-cysteine. S-Farnesyl protein + H2O <=> Protein C-terminal S-farnesyl-L-cysteine + Peptide (R09845, EC 3.4.24.84). Catalysed by STE24 endopeptidase: 394.t00009 (EHI_075660); intramembrane prenyl-peptidase: 12.t00005 (EHI_187200).
  Protein C-terminal S-farnesyl-L-cysteine <=> Protein C-terminal S-farnesyl-L-cysteine methyl ester. S-Adenosyl-L-methionine + Protein C-terminal S-farnesyl-L-cysteine <=> S-Adenosyl-L-homocysteine + Protein C-terminal S-farnesyl-L-cysteine methyl ester (R04496, EC 2.1.1.100). Catalysed by protein-S-isoprenylcysteine O-methyltransferase: 83.t00023 (EHI_006100), 3.t00074 (EHI_045150).
  Acetaldehyde <=> Acetate. Acetaldehyde + NAD+ + H2O <=> Acetate + NADH + H+ (R00710, EC 1.2.1.3). Catalysed by aldehyde dehydrogenase (NAD+): 11.t00020 (EHI_042140).
  cis-beta-D-Glucosyl-2-hydroxycinnamate <=> cis-2-Hydroxycinnamate. cis-beta-D-Glucosyl-2-hydroxycinnamate + H2O <=> cis-2-Hydroxycinnamate + D-Glucose (R04998, EC 3.2.1.21). Catalysed by beta-glucosidase: 55.t00001 (EHI_007880).
  Very-long-chain acyl-CoA + Malonyl-CoA <=> Very-long-chain 3-oxoacyl-CoA. Very-long-chain acyl-CoA + Malonyl-CoA <=> Very-long-chain 3-oxoacyl-CoA + CO2 + CoA (R10825, EC 2.3.1.199). Catalysed by 3-ketoacyl-CoA synthase: 47.t00001 (EHI_009370), 50.t00014 (EHI_092190), 242.t00002 (EHI_158240).
  L-Aspartate <=> Oxaloacetate. L-Aspartate + 2-Oxoglutarate <=> Oxaloacetate + L-Glutamate (R00355, EC 2.6.1.1). Catalysed by aspartate aminotransferase: 83.t00021.
  Pyruvate <=> Phosphoenolpyruvate. ATP + Pyruvate <=> ADP + Phosphoenolpyruvate (R00200, EC 2.7.1.40). Catalysed by pyruvate kinase: 345.t00008 (EHI_098420).
  L-Tyrosine <=> 3-(4-Hydroxyphenyl)pyruvate. L-Tyrosine + 2-Oxoglutarate <=> 3-(4-Hydroxyphenyl)pyruvate + L-Glutamate (R00734, EC 2.6.1.1). Catalysed by aspartate aminotransferase: 83.t00021.
  Dimethylallyl diphosphate <=> tRNA containing 6-isopentenyladenosine. Dimethylallyl diphosphate + tRNA adenine <=> Diphosphate + tRNA containing 6-isopentenyladenosine (R01122, EC 2.5.1.75). Catalysed by tRNA dimethylallyltransferase: 23.t00020 (EHI_155640).
  L-Glutamate <=> 2-Oxoglutarate. 2 L-Glutamate + NADP+ <=> L-Glutamine + 2-Oxoglutarate + NADPH + H+ (R00114, EC 1.4.1.13). Catalysed by glutamate synthase (NADPH) small chain: 5.t00071 (EHI_110520).
  3-Phospho-D-glycerate <=> 3-Phospho-D-glyceroyl phosphate. ATP + 3-Phospho-D-glycerate <=> ADP + 3-Phospho-D-glyceroyl phosphate (R01512, EC 2.7.2.3). Catalysed by phosphoglycerate kinase: 75.t00020 (EHI_188180).
  3-Phospho-D-glycerate <=> 3-Phosphonooxypyruvate. 3-Phospho-D-glycerate + NAD+ <=> 3-Phosphonooxypyruvate + NADH + H+ (R01513, EC 1.1.1.95). Catalysed by D-3-phosphoglycerate dehydrogenase / 2-oxoglutarate reductase: 130.t00010 (EHI_060860).
  L-Serine <=> Pyruvate. L-Serine <=> Pyruvate + Ammonia (R00220, EC 4.3.1.19). Catalysed by threonine dehydratase: 4.t00026 (EHI_049910), 221.t00005 (EHI_126080).
  O-Phospho-L-serine <=> 3-Phosphonooxypyruvate. O-Phospho-L-serine + 2-Oxoglutarate <=> 3-Phosphonooxypyruvate + L-Glutamate (R04173, EC 2.6.1.52). Catalysed by phosphoserine aminotransferase: 30.t00047 (EHI_026360).
  2-Oxo-5-methylthiopentanoic acid <=> Homomethionine. 2-Oxo-5-methylthiopentanoic acid + L-Amino acid <=> Homomethionine + 2-Oxo acid (R08622, EC 2.6.1.-). Catalysed by branched-chain amino acid aminotransferase: 6.t00097.
  D-Glycerate <=> 2-Phospho-D-glycerate. D-Glycerate + ATP <=> 2-Phospho-D-glycerate + ADP (R08572, EC 2.7.1.165). Catalysed by glycerate 2-kinase: 250.t00007 (EHI_196910).
  2-Phospho-D-glycerate <=> Phosphoenolpyruvate. 2-Phospho-D-glycerate <=> Phosphoenolpyruvate + H2O (R00658, EC 4.2.1.11). Catalysed by enolase 1/2/3: 337.t00001 (EHI_130700).
  2-Phospho-D-glycerate <=> 3-Phospho-D-glycerate (R01518, EC 5.4.2.12). Catalysed by 2,3-bisphosphoglycerate-independent phosphoglycerate mutase: 60.t00033 (EHI_050940), EHI_112990.
  ATP + Glycerol <=> ADP + sn-Glycerol 3-phosphate (R00847, EC 2.7.1.30). Catalysed by glycerol kinase: 34.t00011 (EHI_164850).
  Links Glycerol and D-Glyceraldehyde. Glycerol + NAD+ <=> D-Glyceraldehyde + NADH + H+ (R01036, EC 1.1.1.21). Catalysed by aldehyde reductase: 466.t00004 (EHI_029620).
  Links D-Glyceraldehyde and D-Glycerate. D-Glyceraldehyde + NAD+ + H2O <=> D-Glycerate + NADH + H+ (R01752, EC 1.2.1.3). Catalysed by aldehyde dehydrogenase (NAD+): 11.t00020.
  1,2-Diacyl-sn-glycerol <=> Phosphatidate. Phosphatidate + H2O <=> 1,2-Diacyl-sn-glycerol + Orthophosphate (R02239, EC 3.1.3.4). Catalysed by diacylglycerol diphosphate phosphatase / phosphatidate phosphatase: 189.t00006 (EHI_024410), 259.t00003 (EHI_119910), 42.t00024 (EHI_124450), 273.t00003 (EHI_165320).
  Phosphatidylethanolamine <=> Phosphatidate. Phosphatidylethanolamine + H2O <=> Ethanolamine + Phosphatidate (R02051, EC 3.1.4.4). Catalysed by phospholipase D1/2: 145.t00004 (EHI_082560), 350.t00005 (EHI_146550).
  Phosphatidate <=> CDP-diacylglycerol. CTP + Phosphatidate <=> Diphosphate + CDP-diacylglycerol (R01799, EC 2.7.7.41). Catalysed by phosphatidate cytidylyltransferase: 133.t00020 (EHI_054750).
  Phosphatidylcholine <=> Phosphatidate. Phosphatidylcholine + H2O <=> Phosphatidate + Choline (R01310, EC 3.1.4.4). Catalysed by phospholipase D1/2: 145.t00004, 350.t00005.
  Phosphatidate <=> 1-Acyl-sn-glycerol 3-phosphate. Phosphatidate + CoA <=> 1-Acyl-sn-glycerol 3-phosphate + Acyl-CoA (R02241, EC 2.3.1.51). Catalysed by lysophospholipid acyltransferase: 94.t00024 (EHI_086180).
  1,2-Diacyl-sn-glycerol <=> Phosphatidate. ATP + 1,2-Diacyl-sn-glycerol <=> ADP + Phosphatidate (R02240, EC 2.7.1.107). Catalysed by diacylglycerol kinase (ATP): 78.t00033 (EHI_045610), 13.t00032 (EHI_153440).
  Links 1,2-Diacyl-sn-glycerol and Triacylglycerol. Phospholipid + 1,2-Diacyl-sn-glycerol <=> Lysophospholipid + Triacylglycerol (R05333, EC 2.3.1.158). Catalysed by phospholipid:diacylglycerol acyltransferase: 57.t00020 (EHI_099180).
  Phosphatidylethanolamine <=> 1,2-Diacyl-sn-glycerol. Phosphatidylethanolamine + H2O <=> 1,2-Diacyl-sn-glycerol + Ethanolamine phosphate (R02052, EC 3.1.4.62). Catalysed by ceramide phosphoethanolamine synthase / phosphatidylethanolamine phospholipase C: 204.t00003 (EHI_092670).
  Phosphatidylethanolamine <=> Phosphatidyl-N-methylethanolamine. S-Adenosyl-L-methionine + Phosphatidylethanolamine <=> S-Adenosyl-L-homocysteine + Phosphatidyl-N-methylethanolamine (R02056, EC 2.1.1.17). Catalysed by phosphatidylethanolamine/phosphatidyl-N-methylethanolamine N-methyltransferase: EHI_153710.
  Phosphatidyl-N-methylethanolamine <=> Phosphatidyl-N-dimethylethanolamine. S-Adenosyl-L-methionine + Phosphatidyl-N-methylethanolamine <=> S-Adenosyl-L-homocysteine + Phosphatidyl-N-dimethylethanolamine (R03424, EC 2.1.1.71). Catalysed by phosphatidylethanolamine/phosphatidyl-N-methylethanolamine N-methyltransferase: EHI_153710.
  Phosphatidyl-N-dimethylethanolamine <=> Phosphatidylcholine. S-Adenosyl-L-methionine + Phosphatidyl-N-dimethylethanolamine <=> S-Adenosyl-L-homocysteine + Phosphatidylcholine (R01320, EC 2.1.1.71). Catalysed by phosphatidylethanolamine/phosphatidyl-N-methylethanolamine N-methyltransferase: EHI_153710.
  Phosphatidylethanolamine <=> 1,2-Diacyl-sn-glycerol. CDP-ethanolamine + 1,2-Diacyl-sn-glycerol <=> CMP + Phosphatidylethanolamine (R02057, EC 2.7.8.1). Catalysed by ethanolaminephosphotransferase: 78.t00028 (EHI_045570), 133.t00017 (EHI_054720), 8.t00052 (EHI_067920), 161.t00014 (EHI_182040).
  Phosphatidylserine <=> Phosphatidylethanolamine. Phosphatidylethanolamine + L-Serine <=> Phosphatidylserine + Ethanolamine (R07376, EC 2.7.8.29). Catalysed by phosphatidylserine synthase 2: 4.t00097 (EHI_009800).
  ADP <=> ATP. ATP + NDP <=> ADP + Nucleoside triphosphate (R00331, EC 2.7.4.6). Catalysed by nucleoside-diphosphate kinase: 38.t00039 (EHI_104360).
  L-Ornithine <=> Putrescine. L-Ornithine <=> Putrescine + CO2 (R00670, EC 4.1.1.17). Catalysed by ornithine decarboxylase: 36.t00008 (EHI_100430).
  D-Ribulose 5-phosphate <=> D-Xylulose 5-phosphate (R01529, EC 5.1.3.1). Catalysed by ribulose-phosphate 3-epimerase: 53.t00013 (EHI_006900).
  D-Fructose 6-phosphate <=> D-Fructose 1,6-bisphosphate. ATP + D-Fructose 6-phosphate <=> ADP + D-Fructose 1,6-bisphosphate (R00756, EC 2.7.1.11). Catalysed by 6-phosphofructokinase 1: 85.t00007 (EHI_103590), 74.t00023 (EHI_163630), 12.t00038 (EHI_187040).
  D-Fructose 1,6-bisphosphate <=> Glycerone phosphate + D-Glyceraldehyde 3-phosphate (R01068, EC 4.1.2.13). Catalysed by fructose-bisphosphate aldolase, class II: 223.t00001 (EHI_098570).
  D-Glyceraldehyde 3-phosphate <=> Glycerone phosphate (R01015, EC 5.3.1.1). Catalysed by triosephosphate isomerase (TIM): 202.t00008 (EHI_056480).
  D-Glyceraldehyde 3-phosphate <=> 3-Phospho-D-glyceroyl phosphate. D-Glyceraldehyde 3-phosphate + Orthophosphate + NAD+ <=> 3-Phospho-D-glyceroyl phosphate + NADH + H+ (R01061, EC 1.2.1.12). Catalysed by glyceraldehyde 3-phosphate dehydrogenase (phosphorylating): 224.t00017 (EHI_008200), 12.t00040 (EHI_167320), 55.t00032 (EHI_187020).
  D-Glyceraldehyde 3-phosphate + D-Fructose 6-phosphate <=> D-Erythrose 4-phosphate + D-Xylulose 5-phosphate. D-Fructose 6-phosphate + D-Glyceraldehyde 3-phosphate <=> D-Erythrose 4-phosphate + D-Xylulose 5-phosphate (R01067, EC 2.2.1.1). Catalysed by transketolase: 196.t00020 (EHI_002160), 382.t00004 (EHI_011410), EHI_177870.
  D-Glyceraldehyde 3-phosphate + Sedoheptulose 7-phosphate <=> D-Xylulose 5-phosphate + D-Ribose 5-phosphate. Sedoheptulose 7-phosphate + D-Glyceraldehyde 3-phosphate <=> D-Ribose 5-phosphate + D-Xylulose 5-phosphate (R01641, EC 2.2.1.1). Catalysed by transketolase: 196.t00020, 382.t00004, EHI_177870.
  D-Ribose 5-phosphate <=> 5-Phospho-alpha-D-ribose 1-diphosphate. ATP + D-Ribose 5-phosphate <=> AMP + 5-Phospho-alpha-D-ribose 1-diphosphate (R01049, EC 2.7.6.1). Catalysed by ribose-phosphate pyrophosphokinase: 114.t00014 (EHI_008460), 17.t00052 (EHI_035650).
  D-Ribose 5-phosphate <=> D-Ribulose 5-phosphate (R01056, EC 5.3.1.6). Catalysed by ribose 5-phosphate isomerase B: 156.t00004 (EHI_176150).
  D-Fructose 6-phosphate <=> D-Fructose 1,6-bisphosphate. Diphosphate + D-Fructose 6-phosphate <=> Orthophosphate + D-Fructose 1,6-bisphosphate (R00764, EC 2.7.1.90). Catalysed by diphosphate-dependent phosphofructokinase: 91.t00031 (EHI_000730).
  L-Arginine <=> Urea + L-Ornithine. L-Arginine + H2O <=> L-Ornithine + Urea (R00551, EC 3.5.3.1). Catalysed by arginase: 6.t00005 (EHI_152330).
  D-Glucose 1-phosphate <=> alpha-D-Glucose 6-phosphate (R00959, EC 5.4.2.2). Catalysed by phosphoglucomutase: 5.t00030 (EHI_110120), 409.t00002 (EHI_185280).
  alpha-D-Glucose 6-phosphate <=> beta-D-Glucose 6-phosphate (R02739, EC 5.3.1.9). Catalysed by glucose-6-phosphate isomerase: 209.t00016 (EHI_047730).
  alpha-D-Glucose 6-phosphate <=> beta-D-Fructose 6-phosphate (R02740, EC 5.3.1.9). Catalysed by glucose-6-phosphate isomerase: 209.t00016.
  alpha-D-Glucose 6-phosphate <=> D-Fructose 6-phosphate (R13199, EC 5.3.1.9). Catalysed by glucose-6-phosphate isomerase: 209.t00016.
  D-Glucose 1-phosphate <=> D-Glucose 6-phosphate (R08639, EC 5.4.2.2). Catalysed by phosphoglucomutase: 5.t00030, 409.t00002.
  D-Glucose 6-phosphate <=> D-Glucose. ATP + D-Glucose <=> ADP + D-Glucose 6-phosphate (R00299, EC 2.7.1.1). Catalysed by hexokinase: 77.t00021 (EHI_098290), 19.t00020 (EHI_098560).
  D-Glucose 6-phosphate <=> D-Fructose 6-phosphate (R00771, EC 5.3.1.9). Catalysed by glucose-6-phosphate isomerase: 209.t00016.
  D-Glucose 6-phosphate <=> 1D-myo-Inositol 3-phosphate (R07324, EC 5.5.1.4). Catalysed by myo-inositol-1-phosphate synthase: 57.t00034 (EHI_070720), EHI_165270.
  1D-myo-Inositol 3-phosphate <=> myo-Inositol. 1D-myo-Inositol 3-phosphate + H2O <=> myo-Inositol + Orthophosphate (R01187, EC 3.1.3.25). Catalysed by myo-inositol-1(or 4)-monophosphatase: 208.t00004 (EHI_175410).
  Starch <=> D-Glucose 1-phosphate. Starch + Orthophosphate <=> Amylose + D-Glucose 1-phosphate (R02111, EC 2.4.1.1). Catalysed by glycogen phosphorylase: 24.t00009 (EHI_096830), 35.t00052 (EHI_138380); 4-alpha-glucanotransferase: 1.t00098 (EHI_148560); glycogen debranching enzyme: 77.t00009 (EHI_098360).
  Starch <=> Maltose + Dextrin. Starch <=> Dextrin + Maltose (R02112, EC 3.2.1.1, 3.2.1.2). Catalysed by alpha-amylase: 24.t00041 (EHI_152880); beta-amylase: 1.t00075 (EHI_009020), EHI_035700, EHI_049700, EHI_058340, 77.t00031 (EHI_098200), 261.t00004 (EHI_118440), 1.t00074 (EHI_148800), 69.t00017 (EHI_192590).
  Maltodextrin <=> Maltose. Maltodextrin + H2O <=> Maltose (R11262, EC 3.2.1.1, 3.2.1.2). Catalysed by alpha-amylase: 24.t00041; beta-amylase: 1.t00075, EHI_035700, EHI_049700, EHI_058340, 77.t00031, 261.t00004, 1.t00074, 69.t00017.
  O-Succinyl-L-homoserine <=> Succinate + L-Cystathionine. O-Succinyl-L-homoserine + L-Cysteine <=> L-Cystathionine + Succinate (R03260, EC 2.5.1.48). Catalysed by cystathionine gamma-synthase: 389.t00003 (EHI_142250), 132.t00018 (EHI_144610).
  L-Threonine <=> 2-Oxobutanoate. L-Threonine <=> 2-Oxobutanoate + Ammonia (R00996, EC 4.3.1.19). Catalysed by threonine dehydratase: 4.t00026, 221.t00005.
  dTDP-L-rhamnose <=> dTDP-4-oxo-6-deoxy-D-glucose. dTDP-L-rhamnose + NADP+ <=> dTDP-4-oxo-6-deoxy-D-glucose + NADPH + H+ (R08935, EC 1.1.1.-). Catalysed by 3,5-epimerase/4-reductase: 22.t00056 (EHI_152130).
  Aminofructose 6-phosphate <=> Iminoerythrose 4-phosphate. Aminofructose 6-phosphate + D-Ribose 5-phosphate <=> Iminoerythrose 4-phosphate + Sedoheptulose 7-phosphate (R06590, EC 2.2.1.1). Catalysed by transketolase: 196.t00020, 382.t00004, EHI_177870.
  AMP <=> ADP. ATP + AMP <=> 2 ADP (R00127, EC 2.7.4.3). Catalysed by adenylate kinase: 3.t00004 (EHI_044740), 296.t00004 (EHI_135470); adenylate kinase: 264.t00008 (EHI_001120).
  AMP <=> IMP. AMP + H2O <=> IMP + Ammonia (R00181, EC 3.5.4.6). Catalysed by AMP deaminase: 110.t00025 (EHI_029100).
  Xanthosine <=> Xanthine. Xanthosine + Orthophosphate <=> Xanthine + alpha-D-Ribose 1-phosphate (R02297, EC 2.4.2.1). Catalysed by purine-nucleoside phosphorylase: 27.t00056 (EHI_130930), 27.t00016 (EHI_130960).
  L-Asparagine <=> L-Aspartate. ATP + L-Aspartate + Ammonia <=> AMP + Diphosphate + L-Asparagine (R00483, EC 6.3.1.1). Catalysed by aspartate--ammonia ligase: 1.t00107 (EHI_148470).
  L-Asparagine <=> L-Aspartate. L-Asparagine + H2O <=> L-Aspartate + Ammonia (R00485, EC 3.5.1.1). Catalysed by L-asparaginase: 10.t00031 (EHI_050740), 342.t00003 (EHI_178920).
  Sulfate <=> Adenylyl sulfate. ATP + Sulfate <=> Diphosphate + Adenylyl sulfate (R00529, EC 2.7.7.4). Catalysed by sulfate adenylyltransferase: 79.t00002 (EHI_197160).
  Ethanol <=> Acetaldehyde. Ethanol + NADP+ <=> Acetaldehyde + NADPH + H+ (R00746, EC 1.1.1.2). Catalysed by alcohol dehydrogenase (NADP+): 73.t00013 (EHI_039190), 34.t00053 (EHI_198760).
  Ethanol <=> Acetaldehyde. Ethanol + NAD+ <=> Acetaldehyde + NADH + H+ (R00754, EC 1.1.1.1). Catalysed by acetaldehyde dehydrogenase / alcohol dehydrogenase: EHI_024240, 124.t00001 (EHI_150490), 22.t00022 (EHI_160940).
  L-Leucine <=> 4-Methyl-2-oxopentanoate. L-Leucine + 2-Oxoglutarate <=> 4-Methyl-2-oxopentanoate + L-Glutamate (R01090, EC 2.6.1.42). Catalysed by branched-chain amino acid aminotransferase: 6.t00097.
  alpha-D-Glucose <=> beta-D-Glucose (R01602, EC 5.1.3.3). Catalysed by aldose 1-epimerase: 349.t00005 (EHI_094090).
  beta-D-Glucose <=> beta-D-Glucose 6-phosphate. ATP + beta-D-Glucose <=> ADP + beta-D-Glucose 6-phosphate (R01600, EC 2.7.1.1). Catalysed by hexokinase: 77.t00021, 19.t00020.
  alpha-D-Glucose <=> alpha-D-Glucose 6-phosphate. ATP + alpha-D-Glucose <=> ADP + alpha-D-Glucose 6-phosphate (R01786, EC 2.7.1.1). Catalysed by hexokinase: 77.t00021, 19.t00020.
  Prunasin <=> Mandelonitrile. Prunasin + H2O <=> Mandelonitrile + D-Glucose (R02558, EC 3.2.1.21). Catalysed by beta-glucosidase: 55.t00001.
  Prunasin <=> Amygdalin. Prunasin + D-Glucose <=> Amygdalin + H2O (R02985, EC 3.2.1.21). Catalysed by beta-glucosidase: 55.t00001.
  Very-long-chain (3R)-3-hydroxyacyl-CoA <=> Very-long-chain 3-oxoacyl-CoA. Very-long-chain (3R)-3-hydroxyacyl-CoA + NADP+ <=> Very-long-chain 3-oxoacyl-CoA + NADPH + H+ (R10826, EC 1.1.1.330). Catalysed by 17beta-estradiol 17-dehydrogenase / very-long-chain 3-oxoacyl-CoA reductase: 18.t00033 (EHI_118210), 256.t00010 (EHI_163540), 127.t00009 (EHI_165070).
  Very-long-chain (3R)-3-hydroxyacyl-CoA <=> Very-long-chain trans-2,3-dehydroacyl-CoA. Very-long-chain (3R)-3-hydroxyacyl-CoA <=> Very-long-chain trans-2,3-dehydroacyl-CoA + H2O (R10827, EC 4.2.1.134). Catalysed by very-long-chain (3R)-3-hydroxyacyl-CoA dehydratase: 58.t00004 (EHI_110570).
  Very-long-chain trans-2,3-dehydroacyl-CoA <=> Very-long-chain acyl-CoA. Very-long-chain acyl-CoA + NADP+ <=> Very-long-chain trans-2,3-dehydroacyl-CoA + NADPH + H+ (R10828, EC 1.3.1.93). Catalysed by very-long-chain enoyl-CoA reductase: 3.t00089 (EHI_045030), 40.t00027 (EHI_076870).
  UDP-glucose <=> D-Glucose 1-phosphate. UTP + D-Glucose 1-phosphate <=> Diphosphate + UDP-glucose (R00289, EC 2.7.7.9). Catalysed by UTP--glucose-1-phosphate uridylyltransferase: 106.t00014 (EHI_000440).
  D-Fructose <=> D-Fructose 6-phosphate. ATP + D-Fructose <=> ADP + D-Fructose 6-phosphate (R00760, EC 2.7.1.1, 2.7.1.4). Catalysed by hexokinase: 77.t00021, 19.t00020; fructokinase: 133.t00007 (EHI_054510).
  Sucrose <=> D-Fructose. Sucrose + H2O <=> D-Fructose + D-Glucose (R00801, EC 3.2.1.20). Catalysed by alpha-glucosidase: 154.t00005 (EHI_052770).

[Other genes on the map]
  3.t00080 (EHI_009530): pyruvate phosphate dikinase [K01006; EC 2.7.9.1]

Name of this pathway: Biosynthesis of secondary metabolites - Entamoeba histolytica
KEGG pathway ehi01110
Class: Pathway map

[Modules complete in this genome]
  Cysteine biosynthesis, serine => cysteine (M00021)

[Related pathways]
  Glycolysis / Gluconeogenesis; Pentose phosphate pathway; Ascorbate and aldarate metabolism; Arginine biosynthesis; Purine metabolism; Alanine, aspartate and glutamate metabolism; Glycine, serine and threonine metabolism; Cysteine and methionine metabolism; Valine, leucine and isoleucine degradation; Valine, leucine and isoleucine biosynthesis; Histidine metabolism; Tryptophan metabolism; Phenylalanine, tyrosine and tryptophan biosynthesis; Phosphonate and phosphinate metabolism; Cyanoamino acid metabolism; Starch and sucrose metabolism; Glycerophospholipid metabolism; Glyoxylate and dicarboxylate metabolism; Butanoate metabolism; Riboflavin metabolism; Pantothenate and CoA biosynthesis; Terpenoid backbone biosynthesis; Biosynthesis of various plant secondary metabolites
